Threonine and Lysine Metabolism in an organism or community that the file does not name
Subsystem of lane121s003962_megahit (franciscozorrilla/soil_auxo), a genome-scale metabolic model of an organism or community that the file does not name. It holds 15 reactions and 20 genes.
The model file names no subsystems; reactions are grouped by the subsystem or pathway that their identifiers have in BiGG, VMH, KEGG or MetaCyc, so a group may be only a fragment of its pathway.

- Aminoacetone + H+ + NADH <-> 1-Aminopropan-2-ol + NAD+ in the cytosol. Aminopropanol dehydrogenase reversible (EC 1.1.1.75, 2.3.1.37), no gene assigned. Rhea 16517, 16518; KEGG R03759; MetaNetX MNXR95894.
- L-Aspartate + ATP <-> 4-Phospho-L-aspartate + ADP in the cytosol. Aspartate kinase (EC 2.7.2.4), encoded by k141_212_flag_1_multi_5_0000_len_6956_1. Rhea 23776, 23777; KEGG R00480; MetaNetX MNXR96085.
- L-Aspartate 4-semialdehyde + NADP+ + Phosphate <-> 4-Phospho-L-aspartate + H+ + NADPH in the cytosol. Aspartate-semialdehyde dehydrogenase (EC 1.2.1.11), encoded by k141_1054_flag_1_multi_6_0000_len_14401_15. Rhea 24284, 24285; KEGG R02291; MetaNetX MNXR96039.
- L-Allo-threonine + NADP+ <-> L-2-Amino-3-oxobutanoate + H+ + NADPH in the cytosol. L-allo-threonine dehydrogenase (EC 1.1.1.381), encoded by k141_1256_flag_1_multi_5_0000_len_6526_3 or k141_962_flag_1_multi_5_0000_len_7604_3 or k141_990_flag_1_multi_5_0000_len_1591_2. Rhea 30055, 30056; KEGG R10851; MetaNetX MNXR96121.
- L-Homoserine + NADP+ <-> L-Aspartate 4-semialdehyde + H+ + NADPH in the cytosol. Homoserine dehydrogenase (NADPH) (EC 1.1.1.3), encoded by k141_1030_flag_1_multi_5_0000_len_2847_2. Rhea 15761, 15762; KEGG R01775; MetaNetX MNXR100734.
- L-Aspartate 4-semialdehyde + Pyruvate -> 2,3-Dihydrodipicolinate + 2 H2O + H+ in the cytosol. Dihydrodipicolinate synthase, encoded by k141_1575_flag_1_multi_6_0000_len_9392_7 or k141_229_flag_0_multi_5_9175_len_1523_2 or k141_367_flag_1_multi_5_0000_len_1806_3 or k141_441_flag_0_multi_4_9939_len_8017_10. Rhea 14845, 14846; MetaNetX MNXR125801.
- 2,3-Dihydrodipicolinate + H+ + NADPH -> NADP+ + 2,3,4,5-Tetrahydrodipicolinate in the cytosol. Dihydrodipicolinate reductase (NADPH) (EC 1.3.1.26), encoded by k141_63_flag_1_multi_6_0000_len_9518_8. MetaNetX MNXR134418.
- H2O + Succinyl-CoA + 2,3,4,5-Tetrahydrodipicolinate -> CoA + N-Succinyl-2-L-amino-6-oxoheptanedioate in the cytosol. Tetrahydrodipicolinate succinylase (EC 2.3.1.117), encoded by k141_1583_flag_1_multi_5_0000_len_5959_1. Rhea 17325, 17326; KEGG R04365; MetaNetX MNXR104806.
- 2-Oxoglutarate + N-Succinyl-LL-2,6-diaminoheptanedioate <-> L-Glutamate + N-Succinyl-2-L-amino-6-oxoheptanedioate in the cytosol. Succinyldiaminopimelate transaminase (EC 2.6.1.17), encoded by k141_318_flag_1_multi_6_0000_len_6645_7. Rhea 11960, 11961; KEGG R04475; MetaNetX MNXR104301.
- H2O + N-Succinyl-LL-2,6-diaminoheptanedioate -> LL-2,6-Diaminoheptanedioate + Succinate in the cytosol. Succinyl-diaminopimelate desuccinylase (EC 3.5.1.18), encoded by k141_1405_flag_1_multi_5_0000_len_3952_3 or k141_852_flag_1_multi_4_0000_len_4625_4. Rhea 22608, 22609; KEGG R02734; MetaNetX MNXR104300.
- LL-2,6-Diaminoheptanedioate <-> Meso-2,6-Diaminoheptanedioate in the cytosol. Diaminopimelate epimerase (EC 5.1.1.7), encoded by k141_1048_flag_1_multi_5_0000_len_9551_4. Rhea 15393, 15394; KEGG R02735; MetaNetX MNXR97143.
- Meso-2,6-Diaminoheptanedioate + H+ -> CO2 + L-Lysine in the cytosol. Diaminopimelate decarboxylase (EC 4.1.1.20), encoded by k141_139_flag_1_multi_5_7260_len_1462_1 or k141_838_flag_1_multi_6_9917_len_4349_1. Rhea 15101, 15102; KEGG R00451; MetaNetX MNXR97141.
- H+ + L-Lysine -> 1,5-Diaminopentane + CO2 in the cytosol. Lysine decarboxylase (EC 4.1.1.18), no gene assigned. Rhea 22352, 22353; KEGG R00462; MetaNetX MNXR101256.
- L-Threonine -> Acetaldehyde + Glycine in the cytosol. Threonine aldolase (EC 4.1.2.48, 4.1.2.5), encoded by k141_1388_flag_1_multi_5_0000_len_5898_7 or k141_484_flag_1_multi_5_0000_len_7046_8. Rhea 19625, 19626; KEGG R00751; MetaNetX MNXR104833.
- L-Allo-threonine -> Acetaldehyde + Glycine in the cytosol. L-allo-Threonine Aldolase, encoded by k141_484_flag_1_multi_5_0000_len_7046_8.